pectin degradation II in an organism or community that the file does not name
Subsystem of L_lactis_310 (DriesClose/Validation-PaRMMoSaHN), a genome-scale metabolic model of an organism or community that the file does not name. It holds 4 reactions and 1 gene.

- Glucuronate <=> D-Fructuronate in the cytosol. D-glucuronate aldose-ketose-isomerase (EC 5.3.1.12), encoded by MAHDIM_09190.
- beta-D-Glucuronic acid <=> D-Fructuronate in the cytosol. D-glucuronate aldose-ketose-isomerase (EC 5.3.1.12), encoded by MAHDIM_09190.
- D-Galacturonate <=> D-Tagaturonate in the cytosol. D-Galacturonate aldose-ketose-isomerase (EC 5.3.1.12), encoded by MAHDIM_09190.
- galacturonate <=> D-Tagaturonate in the cytosol. D-Galacturonate aldose-ketose-isomerase (EC 5.3.1.12), encoded by MAHDIM_09190.